Pathway: Metabolic pathways - Rhizobium acidisoli (part 1 of 9)
KEGG pathway rad01100
Organism: Rhizobium acidisoli (Prokaryotes > Bacteria > Alphaproteobacteria > Rhizobium)
Genes are placed on KEGG's reference pathway by orthology. The organism may not use every step.
Class: Pathway map

## Fatty acid biosynthesis, elongation (module M00083, complete in this genome)
Step 1: Acetyl-[acyl-carrier protein] + Malonyl-[acyl-carrier protein] <=> Acetoacetyl-[acp]. Acetyl-[acyl-carrier protein] + Malonyl-[acyl-carrier protein] <=> Acetoacetyl-[acp] + CO2 + Acyl-carrier protein (R04355, EC 2.3.1.179, 2.3.1.41). Catalysed by 3-oxoacyl-[acyl-carrier-protein] synthase I: CO657_20915; 3-oxoacyl-[acyl-carrier-protein] synthase II: fabF (CO657_05615), fabF (CO657_08790), CO657_10800, CO657_10805.
Step 2: Acetoacetyl-[acp] <=> (3R)-3-Hydroxybutanoyl-[acyl-carrier protein]. (3R)-3-Hydroxybutanoyl-[acyl-carrier protein] + NADP+ <=> Acetoacetyl-[acp] + NADPH + H+ (R04533, EC 1.1.1.100). Catalysed by 3-oxoacyl-[acyl-carrier protein] reductase: CO657_03845, CO657_05030, fabG (CO657_05605), CO657_15895, CO657_18695, CO657_27705, CO657_30055, CO657_32835.
Step 3: (3R)-3-Hydroxybutanoyl-[acyl-carrier protein] <=> But-2-enoyl-[acyl-carrier protein]. (3R)-3-Hydroxybutanoyl-[acyl-carrier protein] <=> But-2-enoyl-[acyl-carrier protein] + H2O (R04428, EC 4.2.1.59). Catalysed by 3-hydroxyacyl-[acyl-carrier protein] dehydratase / trans-2-decenoyl-[acyl-carrier protein] isomerase: fabA (CO657_20910); 3-hydroxyacyl-[acyl-carrier-protein] dehydratase: fabZ (CO657_08115), CO657_10810, CO657_21625.
Step 4: But-2-enoyl-[acyl-carrier protein] <=> Butyryl-[acp]. Butyryl-[acp] + NAD+ <=> But-2-enoyl-[acyl-carrier protein] + NADH + H+ (R04429, EC 1.3.1.9). Catalysed by enoyl-[acyl-carrier protein] reductase I: fabI (CO657_03125), fabI (CO657_20920). Alternatively: Butyryl-[acp] + NADP+ <=> But-2-enoyl-[acyl-carrier protein] + NADPH + H+ (R04430, EC 1.3.1.10). Catalysed by enoyl-[acyl-carrier protein] reductase I: fabI.
Step 5: Butyryl-[acp] + Malonyl-[acyl-carrier protein] <=> 3-Oxohexanoyl-[acp]. Butyryl-[acp] + Malonyl-[acyl-carrier protein] <=> 3-Oxohexanoyl-[acp] + CO2 + Acyl-carrier protein (R04952, EC 2.3.1.179, 2.3.1.41). Catalysed by 3-oxoacyl-[acyl-carrier-protein] synthase I: CO657_20915; 3-oxoacyl-[acyl-carrier-protein] synthase II: fabF, CO657_10800, CO657_10805.
Step 6: 3-Oxohexanoyl-[acp] <=> (3R)-3-Hydroxyhexanoyl-[acyl-carrier protein]. (3R)-3-Hydroxyhexanoyl-[acyl-carrier protein] + NADP+ <=> 3-Oxohexanoyl-[acp] + NADPH + H+ (R04953, EC 1.1.1.100). Catalysed by 3-oxoacyl-[acyl-carrier protein] reductase: CO657_03845, CO657_05030, fabG, CO657_15895, CO657_18695, CO657_27705, CO657_30055, CO657_32835.
Step 7: (3R)-3-Hydroxyhexanoyl-[acyl-carrier protein] <=> trans-Hex-2-enoyl-[acp]. (3R)-3-Hydroxyhexanoyl-[acyl-carrier protein] <=> trans-Hex-2-enoyl-[acp] + H2O (R04954, EC 4.2.1.59). Catalysed by 3-hydroxyacyl-[acyl-carrier protein] dehydratase / trans-2-decenoyl-[acyl-carrier protein] isomerase: fabA; 3-hydroxyacyl-[acyl-carrier-protein] dehydratase: fabZ, CO657_10810, CO657_21625.
Step 8: trans-Hex-2-enoyl-[acp] <=> Hexanoyl-[acp]. Hexanoyl-[acp] + NAD+ <=> trans-Hex-2-enoyl-[acp] + NADH + H+ (R04955, EC 1.3.1.9). Catalysed by enoyl-[acyl-carrier protein] reductase I: fabI. Alternatively: Hexanoyl-[acp] + NADP+ <=> trans-Hex-2-enoyl-[acp] + NADPH + H+ (R04956, EC 1.3.1.10). Catalysed by enoyl-[acyl-carrier protein] reductase I: fabI.
Step 9: Hexanoyl-[acp] + Malonyl-[acyl-carrier protein] <=> 3-Oxooctanoyl-[acp]. Hexanoyl-[acp] + Malonyl-[acyl-carrier protein] <=> 3-Oxooctanoyl-[acp] + CO2 + Acyl-carrier protein (R04957, EC 2.3.1.179, 2.3.1.41). Catalysed by 3-oxoacyl-[acyl-carrier-protein] synthase I: CO657_20915; 3-oxoacyl-[acyl-carrier-protein] synthase II: fabF, CO657_10800, CO657_10805.
Step 10: 3-Oxooctanoyl-[acp] <=> (3R)-3-Hydroxyoctanoyl-[acyl-carrier protein]. (3R)-3-Hydroxyoctanoyl-[acyl-carrier protein] + NADP+ <=> 3-Oxooctanoyl-[acp] + NADPH + H+ (R04536, EC 1.1.1.100). Catalysed by 3-oxoacyl-[acyl-carrier protein] reductase: CO657_03845, CO657_05030, fabG, CO657_15895, CO657_18695, CO657_27705, CO657_30055, CO657_32835.
Step 11: (3R)-3-Hydroxyoctanoyl-[acyl-carrier protein] <=> trans-Oct-2-enoyl-[acp]. (3R)-3-Hydroxyoctanoyl-[acyl-carrier protein] <=> trans-Oct-2-enoyl-[acp] + H2O (R04537, EC 4.2.1.59). Catalysed by 3-hydroxyacyl-[acyl-carrier protein] dehydratase / trans-2-decenoyl-[acyl-carrier protein] isomerase: fabA; 3-hydroxyacyl-[acyl-carrier-protein] dehydratase: fabZ, CO657_10810, CO657_21625.
Step 12: trans-Oct-2-enoyl-[acp] <=> Octanoyl-[acp]. Octanoyl-[acp] + NAD+ <=> trans-Oct-2-enoyl-[acp] + NADH + H+ (R04958, EC 1.3.1.9). Catalysed by enoyl-[acyl-carrier protein] reductase I: fabI. Alternatively: Octanoyl-[acp] + NADP+ <=> trans-Oct-2-enoyl-[acp] + NADPH + H+ (R04959, EC 1.3.1.10). Catalysed by enoyl-[acyl-carrier protein] reductase I: fabI.
Step 13: Octanoyl-[acp] + Malonyl-[acyl-carrier protein] <=> 3-Oxodecanoyl-[acp]. Octanoyl-[acp] + Malonyl-[acyl-carrier protein] <=> 3-Oxodecanoyl-[acp] + CO2 + Acyl-carrier protein (R04960, EC 2.3.1.179, 2.3.1.41). Catalysed by 3-oxoacyl-[acyl-carrier-protein] synthase I: CO657_20915; 3-oxoacyl-[acyl-carrier-protein] synthase II: fabF, CO657_10800, CO657_10805.
Step 14: 3-Oxodecanoyl-[acp] <=> (3R)-3-Hydroxydecanoyl-[acyl-carrier protein]. (3R)-3-Hydroxydecanoyl-[acyl-carrier protein] + NADP+ <=> 3-Oxodecanoyl-[acp] + NADPH (R04534, EC 1.1.1.100). Catalysed by 3-oxoacyl-[acyl-carrier protein] reductase: CO657_03845, CO657_05030, fabG, CO657_15895, CO657_18695, CO657_27705, CO657_30055, CO657_32835.
Step 15: (3R)-3-Hydroxydecanoyl-[acyl-carrier protein] <=> trans-Dec-2-enoyl-[acp]. (3R)-3-Hydroxydecanoyl-[acyl-carrier protein] <=> trans-Dec-2-enoyl-[acp] + H2O (R04535, EC 4.2.1.59). Catalysed by 3-hydroxyacyl-[acyl-carrier protein] dehydratase / trans-2-decenoyl-[acyl-carrier protein] isomerase: fabA; 3-hydroxyacyl-[acyl-carrier-protein] dehydratase: fabZ, CO657_10810, CO657_21625.
Step 16: trans-Dec-2-enoyl-[acp] <=> Decanoyl-[acp]. Decanoyl-[acp] + NAD+ <=> trans-Dec-2-enoyl-[acp] + NADH + H+ (R04961, EC 1.3.1.9). Catalysed by enoyl-[acyl-carrier protein] reductase I: fabI. Alternatively: Decanoyl-[acp] + NADP+ <=> trans-Dec-2-enoyl-[acp] + NADPH + H+ (R04962, EC 1.3.1.10). Catalysed by enoyl-[acyl-carrier protein] reductase I: fabI.
Step 17: Decanoyl-[acp] + Malonyl-[acyl-carrier protein] <=> 3-Oxododecanoyl-[acp]. Decanoyl-[acp] + Malonyl-[acyl-carrier protein] <=> 3-Oxododecanoyl-[acp] + CO2 + Acyl-carrier protein (R04963, EC 2.3.1.179, 2.3.1.41). Catalysed by 3-oxoacyl-[acyl-carrier-protein] synthase I: CO657_20915; 3-oxoacyl-[acyl-carrier-protein] synthase II: fabF, CO657_10800, CO657_10805.
Step 18: 3-Oxododecanoyl-[acp] <=> (3R)-3-Hydroxydodecanoyl-[acyl-carrier protein]. (3R)-3-Hydroxydodecanoyl-[acyl-carrier protein] + NADP+ <=> 3-Oxododecanoyl-[acp] + NADPH + H+ (R04964, EC 1.1.1.100). Catalysed by 3-oxoacyl-[acyl-carrier protein] reductase: CO657_03845, CO657_05030, fabG, CO657_15895, CO657_18695, CO657_27705, CO657_30055, CO657_32835.
Step 19: (3R)-3-Hydroxydodecanoyl-[acyl-carrier protein] <=> trans-Dodec-2-enoyl-[acp]. (3R)-3-Hydroxydodecanoyl-[acyl-carrier protein] <=> trans-Dodec-2-enoyl-[acp] + H2O (R04965, EC 4.2.1.59). Catalysed by 3-hydroxyacyl-[acyl-carrier protein] dehydratase / trans-2-decenoyl-[acyl-carrier protein] isomerase: fabA; 3-hydroxyacyl-[acyl-carrier-protein] dehydratase: fabZ, CO657_10810, CO657_21625.
Step 20: trans-Dodec-2-enoyl-[acp] <=> Dodecanoyl-[acyl-carrier protein]. Dodecanoyl-[acyl-carrier protein] + NAD+ <=> trans-Dodec-2-enoyl-[acp] + NADH + H+ (R04724, EC 1.3.1.9). Catalysed by enoyl-[acyl-carrier protein] reductase I: fabI. Alternatively: Dodecanoyl-[acyl-carrier protein] + NADP+ <=> trans-Dodec-2-enoyl-[acp] + NADPH + H+ (R04725, EC 1.3.1.10). Catalysed by enoyl-[acyl-carrier protein] reductase I: fabI.
Step 21: Dodecanoyl-[acyl-carrier protein] + Malonyl-[acyl-carrier protein] <=> 3-Oxotetradecanoyl-[acp]. Dodecanoyl-[acyl-carrier protein] + Malonyl-[acyl-carrier protein] <=> 3-Oxotetradecanoyl-[acp] + CO2 + Acyl-carrier protein (R04726, EC 2.3.1.179, 2.3.1.41). Catalysed by 3-oxoacyl-[acyl-carrier-protein] synthase I: CO657_20915; 3-oxoacyl-[acyl-carrier-protein] synthase II: fabF, CO657_10800, CO657_10805.
Step 22: 3-Oxotetradecanoyl-[acp] <=> (3R)-3-Hydroxytetradecanoyl-[acyl-carrier protein]. (3R)-3-Hydroxytetradecanoyl-[acyl-carrier protein] + NADP+ <=> 3-Oxotetradecanoyl-[acp] + NADPH + H+ (R04566, EC 1.1.1.100). Catalysed by 3-oxoacyl-[acyl-carrier protein] reductase: CO657_03845, CO657_05030, fabG, CO657_15895, CO657_18695, CO657_27705, CO657_30055, CO657_32835.
Step 23: (3R)-3-Hydroxytetradecanoyl-[acyl-carrier protein] <=> trans-Tetradec-2-enoyl-[acp]. (3R)-3-Hydroxytetradecanoyl-[acyl-carrier protein] <=> trans-Tetradec-2-enoyl-[acp] + H2O (R04568, EC 4.2.1.59). Catalysed by 3-hydroxyacyl-[acyl-carrier protein] dehydratase / trans-2-decenoyl-[acyl-carrier protein] isomerase: fabA; 3-hydroxyacyl-[acyl-carrier-protein] dehydratase: fabZ, CO657_10810, CO657_21625.
Step 24: trans-Tetradec-2-enoyl-[acp] <=> Tetradecanoyl-[acp]. Tetradecanoyl-[acp] + NAD+ <=> trans-Tetradec-2-enoyl-[acp] + NADH + H+ (R04966, EC 1.3.1.9). Catalysed by enoyl-[acyl-carrier protein] reductase I: fabI. Alternatively: Tetradecanoyl-[acp] + NADP+ <=> trans-Tetradec-2-enoyl-[acp] + NADPH + H+ (R04967, EC 1.3.1.10). Catalysed by enoyl-[acyl-carrier protein] reductase I: fabI.
Step 25: Tetradecanoyl-[acp] + Malonyl-[acyl-carrier protein] <=> 3-Oxohexadecanoyl-[acp]. Tetradecanoyl-[acp] + Malonyl-[acyl-carrier protein] <=> 3-Oxohexadecanoyl-[acp] + CO2 + Acyl-carrier protein (R04968, EC 2.3.1.179, 2.3.1.41). Catalysed by 3-oxoacyl-[acyl-carrier-protein] synthase I: CO657_20915; 3-oxoacyl-[acyl-carrier-protein] synthase II: fabF, CO657_10800, CO657_10805.
Step 26: 3-Oxohexadecanoyl-[acp] <=> (3R)-3-Hydroxypalmitoyl-[acyl-carrier protein]. (3R)-3-Hydroxypalmitoyl-[acyl-carrier protein] + NADP+ <=> 3-Oxohexadecanoyl-[acp] + NADPH + H+ (R04543, EC 1.1.1.100). Catalysed by 3-oxoacyl-[acyl-carrier protein] reductase: CO657_03845, CO657_05030, fabG, CO657_15895, CO657_18695, CO657_27705, CO657_30055, CO657_32835.
Step 27: (3R)-3-Hydroxypalmitoyl-[acyl-carrier protein] <=> trans-Hexadec-2-enoyl-[acp]. (3R)-3-Hydroxypalmitoyl-[acyl-carrier protein] <=> trans-Hexadec-2-enoyl-[acp] + H2O (R04544, EC 4.2.1.59). Catalysed by 3-hydroxyacyl-[acyl-carrier protein] dehydratase / trans-2-decenoyl-[acyl-carrier protein] isomerase: fabA; 3-hydroxyacyl-[acyl-carrier-protein] dehydratase: fabZ, CO657_10810, CO657_21625.
Step 28: trans-Hexadec-2-enoyl-[acp] <=> Hexadecanoyl-[acp]. Hexadecanoyl-[acp] + NAD+ <=> trans-Hexadec-2-enoyl-[acp] + NADH + H+ (R04969, EC 1.3.1.9). Catalysed by enoyl-[acyl-carrier protein] reductase I: fabI. Alternatively: Hexadecanoyl-[acp] + NADP+ <=> trans-Hexadec-2-enoyl-[acp] + NADPH + H+ (R04970, EC 1.3.1.10). Catalysed by enoyl-[acyl-carrier protein] reductase I: fabI.

## Tetrahydrofolate biosynthesis, GTP => THF (module M00126, complete in this genome)
Step 1: GTP <=> Formamidopyrimidine nucleoside triphosphate. GTP + H2O <=> Formamidopyrimidine nucleoside triphosphate (R00428, EC 3.5.4.16). Catalysed by GTP cyclohydrolase IA: folE (CO657_09285).
Step 2: Formamidopyrimidine nucleoside triphosphate <=> 2,5-Diaminopyrimidine nucleoside triphosphate. Formamidopyrimidine nucleoside triphosphate + H2O <=> 2,5-Diaminopyrimidine nucleoside triphosphate + Formate (R05046, EC 3.5.4.16). Catalysed by GTP cyclohydrolase IA: folE.
Step 3: 2,5-Diaminopyrimidine nucleoside triphosphate <=> 2,5-Diamino-6-(5'-triphosphoryl-3',4'-trihydroxy-2'-oxopentyl)-amino-4-oxopyrimidine (R05048, EC 3.5.4.16). Catalysed by GTP cyclohydrolase IA: folE.
Step 4: 2,5-Diamino-6-(5'-triphosphoryl-3',4'-trihydroxy-2'-oxopentyl)-amino-4-oxopyrimidine <=> 7,8-Dihydroneopterin 3'-triphosphate. 7,8-Dihydroneopterin 3'-triphosphate + H2O <=> 2,5-Diamino-6-(5'-triphosphoryl-3',4'-trihydroxy-2'-oxopentyl)-amino-4-oxopyrimidine (R04639, EC 3.5.4.16). Catalysed by GTP cyclohydrolase IA: folE.
Step 5: 7,8-Dihydroneopterin 3'-triphosphate <=> Dihydroneopterin phosphate. 7,8-Dihydroneopterin 3'-triphosphate + H2O <=> Dihydroneopterin phosphate + Diphosphate (R04638, EC 3.6.1.67). Catalysed by dihydroneopterin triphosphate diphosphatase: CO657_28485.
Step 6: Dihydroneopterin phosphate <=> 7,8-Dihydroneopterin. Reaction R04621. No gene is listed for this step.
Alternative to steps 5-6: 7,8-Dihydroneopterin 3'-triphosphate <=> 7,8-Dihydroneopterin. 7,8-Dihydroneopterin 3'-triphosphate + 3 H2O <=> 7,8-Dihydroneopterin + 3 Orthophosphate (R04620, EC 3.1.3.1). Catalysed by alkaline phosphatase: CO657_20075; alkaline phosphatase D: CO657_08865.
Step 7: 7,8-Dihydroneopterin <=> 6-(Hydroxymethyl)-7,8-dihydropterin. 7,8-Dihydroneopterin <=> Glycolaldehyde + 6-(Hydroxymethyl)-7,8-dihydropterin (R03504, EC 4.1.2.25). Catalysed by 7,8-dihydroneopterin aldolase/epimerase/oxygenase: folB (CO657_09895).
Step 8: 6-(Hydroxymethyl)-7,8-dihydropterin <=> 6-Hydroxymethyl-7,8-dihydropterin diphosphate. ATP + 6-(Hydroxymethyl)-7,8-dihydropterin <=> AMP + 6-Hydroxymethyl-7,8-dihydropterin diphosphate (R03503, EC 2.7.6.3). Catalysed by 2-amino-4-hydroxy-6-hydroxymethyldihydropteridine diphosphokinase: folK (CO657_09890).
Step 9: From the product of step 7: 6-(Hydroxymethyl)-7,8-dihydropterin <=> Dihydropteroate. 6-(Hydroxymethyl)-7,8-dihydropterin + 4-Aminobenzoate <=> Dihydropteroate + H2O (R03066, EC 2.5.1.15). Catalysed by dihydropteroate synthase: folP (CO657_09900).
Step 10: From the product of step 8: 6-Hydroxymethyl-7,8-dihydropterin diphosphate <=> Dihydropteroate. 6-Hydroxymethyl-7,8-dihydropterin diphosphate + 4-Aminobenzoate <=> Diphosphate + Dihydropteroate (R03067, EC 2.5.1.15). Catalysed by dihydropteroate synthase: folP.
Step 11: Dihydropteroate <=> Dihydrofolate. ATP + Dihydropteroate + L-Glutamate <=> ADP + Orthophosphate + Dihydrofolate (R02237, EC 6.3.2.12, 6.3.2.17). Catalysed by dihydrofolate synthase / folylpolyglutamate synthase: CO657_20345.
Step 12: Dihydrofolate <=> Tetrahydrofolate. Tetrahydrofolate + NAD+ <=> Dihydrofolate + NADH + H+ (R00936, EC 1.5.1.3). Catalysed by dihydrofolate reductase: CO657_12875. Alternatively: Tetrahydrofolate + NADP+ <=> Dihydrofolate + NADPH + H+ (R00939, EC 1.5.1.3). Catalysed by dihydrofolate reductase: CO657_12875.

## Pentose phosphate pathway (Pentose phosphate cycle) (module M00004, complete in this genome)
Step 1: beta-D-Glucose 6-phosphate <=> D-Glucono-1,5-lactone 6-phosphate. beta-D-Glucose 6-phosphate + NADP+ <=> D-Glucono-1,5-lactone 6-phosphate + NADPH + H+ (R02736, EC 1.1.1.363, 1.1.1.49). Catalysed by glucose-6-phosphate 1-dehydrogenase: zwf (CO657_01895), CO657_04425. Alternatively: beta-D-Glucose 6-phosphate + NAD+ <=> D-Glucono-1,5-lactone 6-phosphate + NADH + H+ (R10907, EC 1.1.1.363). Catalysed by glucose-6-phosphate 1-dehydrogenase: zwf, CO657_04425.
Step 2: D-Glucono-1,5-lactone 6-phosphate <=> 6-Phospho-D-gluconate. D-Glucono-1,5-lactone 6-phosphate + H2O <=> 6-Phospho-D-gluconate (R02035, EC 3.1.1.31). Catalysed by 6-phosphogluconolactonase: pgl (CO657_01890).
Step 3: 6-Phospho-D-gluconate <=> D-Ribulose 5-phosphate. 6-Phospho-D-gluconate + NADP+ <=> D-Ribulose 5-phosphate + CO2 + NADPH + H+ (R01528, EC 1.1.1.44). Catalysed by 6-phosphogluconate dehydrogenase: gndA (CO657_10765), gnd (CO657_16615). Alternatively: 6-Phospho-D-gluconate + NAD+ <=> D-Ribulose 5-phosphate + CO2 + NADH + H+ (R10221, EC 1.1.1.343). Catalysed by 6-phosphogluconate dehydrogenase: gndA, gnd.
Step 4: D-Ribulose 5-phosphate <=> D-Xylulose 5-phosphate (R01529, EC 5.1.3.1). Catalysed by ribulose-phosphate 3-epimerase: CO657_09630, CO657_26175.
Step 5: From the product of step 3: D-Ribulose 5-phosphate <=> D-Ribose 5-phosphate. D-Ribose 5-phosphate <=> D-Ribulose 5-phosphate (R01056, EC 5.3.1.6). Catalysed by ribose 5-phosphate isomerase A: rpiA (CO657_10110).
Step 6: D-Ribose 5-phosphate + D-Xylulose 5-phosphate <=> Sedoheptulose 7-phosphate + D-Glyceraldehyde 3-phosphate. Sedoheptulose 7-phosphate + D-Glyceraldehyde 3-phosphate <=> D-Ribose 5-phosphate + D-Xylulose 5-phosphate (R01641, EC 2.2.1.1). Catalysed by transketolase: CO657_10215, CO657_10220, tkt (CO657_16655), tkt (CO657_24120), CO657_36350, CO657_36355.
Step 7: Sedoheptulose 7-phosphate + D-Glyceraldehyde 3-phosphate <=> D-Erythrose 4-phosphate + D-Fructose 6-phosphate (R08575, EC 2.2.1.2). Catalysed by transaldolase: tal (CO657_17695).
Step 8: D-Erythrose 4-phosphate + D-Xylulose 5-phosphate <=> D-Fructose 6-phosphate + D-Glyceraldehyde 3-phosphate. D-Fructose 6-phosphate + D-Glyceraldehyde 3-phosphate <=> D-Erythrose 4-phosphate + D-Xylulose 5-phosphate (R01067, EC 2.2.1.1). Catalysed by transketolase: CO657_10215, CO657_10220, tkt, CO657_36350, CO657_36355.
Step 9: D-Fructose 6-phosphate <=> alpha-D-Glucose 6-phosphate. alpha-D-Glucose 6-phosphate <=> D-Fructose 6-phosphate (R13199, EC 5.3.1.9). Catalysed by glucose-6-phosphate isomerase: CO657_00700; glucose-6-phosphate isomerase, archaeal: CO657_19650.
Step 10: alpha-D-Glucose 6-phosphate <=> beta-D-Glucose 6-phosphate (R02739, EC 5.3.1.9). Catalysed by glucose-6-phosphate isomerase: CO657_00700; glucose-6-phosphate isomerase, archaeal: CO657_19650.

## Citrate cycle (TCA cycle, Krebs cycle) (module M00009, complete in this genome)
Step 1: Acetyl-CoA + Oxaloacetate <=> Citrate. Citrate + CoA <=> Acetyl-CoA + H2O + Oxaloacetate (R00351, EC 2.3.3.1). Catalysed by citrate synthase: gltA (CO657_08135), CO657_09180, CO657_09185.
Step 2: Citrate <=> Isocitrate. Citrate <=> cis-Aconitate + H2O (R01325, EC 4.2.1.3). Catalysed by aconitate hydratase: acnA (CO657_02995), acnA (CO657_19130). Then: Isocitrate <=> cis-Aconitate + H2O (R01900, EC 4.2.1.3). Catalysed by aconitate hydratase: acnA. Alternatively: Citrate <=> Isocitrate (R01324, EC 4.2.1.3). Catalysed by aconitate hydratase: acnA.
Step 3: Isocitrate <=> 2-Oxoglutarate. Isocitrate + NADP+ <=> Oxalosuccinate + NADPH + H+ (R01899, EC 1.1.1.42). Catalysed by isocitrate dehydrogenase: CO657_09800. Then: Oxalosuccinate <=> 2-Oxoglutarate + CO2 (R00268, EC 1.1.1.42). Catalysed by isocitrate dehydrogenase: CO657_09800. Alternatively: Isocitrate + NADP+ <=> 2-Oxoglutarate + CO2 + NADPH + H+ (R00267, EC 1.1.1.42). Catalysed by isocitrate dehydrogenase: CO657_09800.
Step 4: 2-Oxoglutarate + Enzyme N6-(lipoyl)lysine => [Dihydrolipoyllysine-residue succinyltransferase] S-succinyldihydrolipoyllysine. 2-Oxoglutarate + Thiamin diphosphate <=> 3-Carboxy-1-hydroxypropyl-ThPP + CO2 (R00621, EC 1.2.4.2). Catalysed by 2-oxoglutarate dehydrogenase E1 component: CO657_18840. Then: 3-Carboxy-1-hydroxypropyl-ThPP + Enzyme N6-(lipoyl)lysine <=> [Dihydrolipoyllysine-residue succinyltransferase] S-succinyldihydrolipoyllysine + Thiamin diphosphate (R03316, EC 1.2.4.2). Catalysed by 2-oxoglutarate dehydrogenase E1 component: CO657_18840. Alternatively: 2-Oxoglutarate + Enzyme N6-(lipoyl)lysine <=> [Dihydrolipoyllysine-residue succinyltransferase] S-succinyldihydrolipoyllysine + CO2 (R01700, EC 1.2.4.2). Catalysed by 2-oxoglutarate dehydrogenase E1 component: CO657_18840.
Step 5: [Dihydrolipoyllysine-residue succinyltransferase] S-succinyldihydrolipoyllysine => Succinyl-CoA + Enzyme N6-(dihydrolipoyl)lysine. Succinyl-CoA + Enzyme N6-(dihydrolipoyl)lysine <=> CoA + [Dihydrolipoyllysine-residue succinyltransferase] S-succinyldihydrolipoyllysine (R02570, EC 2.3.1.61). Catalysed by 2-oxoglutarate dehydrogenase E2 component (dihydrolipoamide succinyltransferase): odhB (CO657_18830).
Step 6: Enzyme N6-(dihydrolipoyl)lysine <=> Enzyme N6-(lipoyl)lysine. Enzyme N6-(dihydrolipoyl)lysine + NAD+ <=> Enzyme N6-(lipoyl)lysine + NADH + H+ (R07618, EC 1.8.1.4). Catalysed by dihydrolipoyl dehydrogenase: lpdA (CO657_08195), CO657_18805, lpdA (CO657_35185).
Step 7: Succinyl-CoA <=> Succinate. ATP + Succinate + CoA <=> ADP + Orthophosphate + Succinyl-CoA (R00405, EC 6.2.1.5). Catalysed by succinyl-CoA synthetase alpha subunit: sucD (CO657_18845); succinyl-CoA synthetase beta subunit: CO657_18855.
Step 8: Succinate <=> Fumarate. Quinone + Succinate <=> Hydroquinone + Fumarate (R02164, EC 1.3.5.1). Catalysed by succinate dehydrogenase flavoprotein subunit: CO657_18890; succinate dehydrogenase iron-sulfur subunit: CO657_18880; succinate dehydrogenase cytochrome b subunit: sdhC (CO657_18900); succinate dehydrogenase membrane anchor subunit: sdhD (CO657_18895), sdhD (CO657_36490).
Step 9: Fumarate <=> (S)-Malate. (S)-Malate <=> Fumarate + H2O (R01082, EC 4.2.1.2). Catalysed by fumarate hydratase, class I: CO657_10140; fumarate hydratase, class II: fumC (CO657_10130).
Step 10: (S)-Malate <=> Oxaloacetate. (S)-Malate + NAD+ <=> Oxaloacetate + NADH + H+ (R00342, EC 1.1.1.37). Catalysed by malate dehydrogenase: mdh (CO657_18860).

## Valine/isoleucine biosynthesis, pyruvate => valine / 2-oxobutanoate => isoleucine (module M00019, complete in this genome)
Step 1: Pyruvate <=> (S)-2-Acetolactate. (S)-2-Acetolactate + CO2 <=> 2 Pyruvate (R00226, EC 2.2.1.6). Catalysed by acetolactate synthase I/II/III large subunit: CO657_10720, ilvB (CO657_11950), CO657_12820, CO657_13310, CO657_21620, CO657_26745, CO657_32830; acetolactate synthase I/III small subunit: ilvN (CO657_12815).
Step 2: (S)-2-Acetolactate <=> 3-Hydroxy-3-methyl-2-oxobutanoic acid (R05071, EC 1.1.1.86). Catalysed by ketol-acid reductoisomerase: ilvC (CO657_12615).
Step 3: 3-Hydroxy-3-methyl-2-oxobutanoic acid => (R)-2,3-Dihydroxy-3-methylbutanoate. (R)-2,3-Dihydroxy-3-methylbutanoate + NADP+ <=> 3-Hydroxy-3-methyl-2-oxobutanoic acid + NADPH + H+ (R04440, EC 1.1.1.86). Catalysed by ketol-acid reductoisomerase: ilvC.
Alternative to steps 2-3: (S)-2-Acetolactate => (R)-2,3-Dihydroxy-3-methylbutanoate. (R)-2,3-Dihydroxy-3-methylbutanoate + NADP+ <=> (S)-2-Acetolactate + NADPH + H+ (R04439, EC 1.1.1.86). Catalysed by ketol-acid reductoisomerase: ilvC.
Step 4: (R)-2,3-Dihydroxy-3-methylbutanoate <=> 3-Methyl-2-oxobutanoic acid. (R)-2,3-Dihydroxy-3-methylbutanoate <=> 3-Methyl-2-oxobutanoic acid + H2O (R04441, EC 4.2.1.9). Catalysed by dihydroxy-acid dehydratase: CO657_06850.
Step 5: 3-Methyl-2-oxobutanoic acid <=> L-Valine. L-Valine + 2-Oxoglutarate <=> 3-Methyl-2-oxobutanoic acid + L-Glutamate (R01214, EC 2.6.1.42). Catalysed by branched-chain amino acid aminotransferase: CO657_04455, CO657_12580.
Step 6: New starting compound: 2-Oxobutanoate <=> (S)-2-Aceto-2-hydroxybutanoate. Pyruvate + 2-Oxobutanoate <=> (S)-2-Aceto-2-hydroxybutanoate + CO2 (R08648, EC 2.2.1.6). Catalysed by acetolactate synthase I/II/III large subunit: CO657_10720, ilvB, CO657_12820, CO657_13310, CO657_21620, CO657_26745, CO657_32830; acetolactate synthase I/III small subunit: ilvN.
Step 7: (S)-2-Aceto-2-hydroxybutanoate <=> (R)-3-Hydroxy-3-methyl-2-oxopentanoate (R05069, EC 1.1.1.86). Catalysed by ketol-acid reductoisomerase: ilvC.
Step 8: (R)-3-Hydroxy-3-methyl-2-oxopentanoate => (R)-2,3-Dihydroxy-3-methylpentanoate. (R)-2,3-Dihydroxy-3-methylpentanoate + NADP+ <=> (R)-3-Hydroxy-3-methyl-2-oxopentanoate + NADPH + H+ (R05068, EC 1.1.1.86). Catalysed by ketol-acid reductoisomerase: ilvC.
Step 9: (R)-2,3-Dihydroxy-3-methylpentanoate <=> (S)-3-Methyl-2-oxopentanoic acid. (R)-2,3-Dihydroxy-3-methylpentanoate <=> (S)-3-Methyl-2-oxopentanoic acid + H2O (R05070, EC 4.2.1.9). Catalysed by dihydroxy-acid dehydratase: CO657_06850.
Step 10: (S)-3-Methyl-2-oxopentanoic acid <=> L-Isoleucine. L-Isoleucine + 2-Oxoglutarate <=> (S)-3-Methyl-2-oxopentanoic acid + L-Glutamate (R02199, EC 2.6.1.42). Catalysed by branched-chain amino acid aminotransferase: CO657_04455, CO657_12580.

## De novo purine biosynthesis, PRPP + glutamine => IMP (module M00048, complete in this genome)
Step 1: 5-Phospho-alpha-D-ribose 1-diphosphate + L-Glutamine <=> 5-Phosphoribosylamine. 5-Phosphoribosylamine + Diphosphate + L-Glutamate <=> L-Glutamine + 5-Phospho-alpha-D-ribose 1-diphosphate + H2O (R01072, EC 2.4.2.14). Catalysed by amidophosphoribosyltransferase: CO657_05525.
Step 2: 5-Phosphoribosylamine <=> 5'-Phosphoribosylglycinamide. ATP + 5-Phosphoribosylamine + Glycine <=> ADP + Orthophosphate + 5'-Phosphoribosylglycinamide (R04144, EC 6.3.4.13). Catalysed by phosphoribosylamine---glycine ligase: purD (CO657_02760).
Step 3: 5'-Phosphoribosylglycinamide <=> 5'-Phosphoribosyl-N-formylglycinamide. 10-Formyltetrahydrofolate + 5'-Phosphoribosylglycinamide <=> Tetrahydrofolate + 5'-Phosphoribosyl-N-formylglycinamide (R04325, EC 2.1.2.2). Catalysed by phosphoribosylglycinamide formyltransferase 1: CO657_05800.
Step 4: 5'-Phosphoribosyl-N-formylglycinamide <=> 2-(Formamido)-N1-(5'-phosphoribosyl)acetamidine. ATP + 5'-Phosphoribosyl-N-formylglycinamide + L-Glutamine + H2O <=> ADP + Orthophosphate + 2-(Formamido)-N1-(5'-phosphoribosyl)acetamidine + L-Glutamate (R04463, EC 6.3.5.3). Catalysed by phosphoribosylformylglycinamidine synthase subunit PurS: purS (CO657_09675); phosphoribosylformylglycinamidine synthase subunit PurQ / glutaminase: purQ (CO657_09685); phosphoribosylformylglycinamidine synthase subunit PurL: purL (CO657_09710).
Step 5: 2-(Formamido)-N1-(5'-phosphoribosyl)acetamidine <=> Aminoimidazole ribotide. ATP + 2-(Formamido)-N1-(5'-phosphoribosyl)acetamidine <=> ADP + Orthophosphate + Aminoimidazole ribotide (R04208, EC 6.3.3.1). Catalysed by phosphoribosylformylglycinamidine cyclo-ligase: CO657_05805.
Step 6: Aminoimidazole ribotide <=> 5-Carboxyamino-1-(5-phospho-D-ribosyl)imidazole. ATP + Aminoimidazole ribotide + HCO3- <=> ADP + Orthophosphate + 5-Carboxyamino-1-(5-phospho-D-ribosyl)imidazole (R07404, EC 6.3.4.18). Catalysed by 5-(carboxyamino)imidazole ribonucleotide synthase: CO657_16850.
Step 7: 5-Carboxyamino-1-(5-phospho-D-ribosyl)imidazole <=> 1-(5-Phospho-D-ribosyl)-5-amino-4-imidazolecarboxylate (R07405, EC 5.4.99.18). Catalysed by 5-(carboxyamino)imidazole ribonucleotide mutase: purE (CO657_16845).
Step 8: 1-(5-Phospho-D-ribosyl)-5-amino-4-imidazolecarboxylate <=> 1-(5'-Phosphoribosyl)-5-amino-4-(N-succinocarboxamide)-imidazole. ATP + 1-(5-Phospho-D-ribosyl)-5-amino-4-imidazolecarboxylate + L-Aspartate <=> ADP + Orthophosphate + 1-(5'-Phosphoribosyl)-5-amino-4-(N-succinocarboxamide)-imidazole (R04591, EC 6.3.2.6). Catalysed by phosphoribosylaminoimidazole-succinocarboxamide synthase: CO657_09670, CO657_16195.
Step 9: 1-(5'-Phosphoribosyl)-5-amino-4-(N-succinocarboxamide)-imidazole <=> 1-(5'-Phosphoribosyl)-5-amino-4-imidazolecarboxamide. 1-(5'-Phosphoribosyl)-5-amino-4-(N-succinocarboxamide)-imidazole <=> Fumarate + 1-(5'-Phosphoribosyl)-5-amino-4-imidazolecarboxamide (R04559, EC 4.3.2.2). Catalysed by adenylosuccinate lyase: CO657_09645.
Step 10: 1-(5'-Phosphoribosyl)-5-amino-4-imidazolecarboxamide <=> 1-(5'-Phosphoribosyl)-5-formamido-4-imidazolecarboxamide. 10-Formyltetrahydrofolate + 1-(5'-Phosphoribosyl)-5-amino-4-imidazolecarboxamide <=> Tetrahydrofolate + 1-(5'-Phosphoribosyl)-5-formamido-4-imidazolecarboxamide (R04560, EC 2.1.2.3). Catalysed by phosphoribosylaminoimidazolecarboxamide formyltransferase / IMP cyclohydrolase: purH (CO657_20125).
Step 11: 1-(5'-Phosphoribosyl)-5-formamido-4-imidazolecarboxamide <=> IMP. IMP + H2O <=> 1-(5'-Phosphoribosyl)-5-formamido-4-imidazolecarboxamide (R01127, EC 3.5.4.10). Catalysed by phosphoribosylaminoimidazolecarboxamide formyltransferase / IMP cyclohydrolase: purH.

## Histidine biosynthesis, PRPP => histidine (module M00026, complete in this genome)
Step 1: 5-Phospho-alpha-D-ribose 1-diphosphate <=> 1-(5-Phospho-D-ribosyl)-ATP. 1-(5-Phospho-D-ribosyl)-ATP + Diphosphate <=> ATP + 5-Phospho-alpha-D-ribose 1-diphosphate (R01071, EC 2.4.2.17). Catalysed by ATP phosphoribosyltransferase: CO657_02440; ATP phosphoribosyltransferase regulatory subunit: CO657_02435.
Step 2: 1-(5-Phospho-D-ribosyl)-ATP <=> Phosphoribosyl-AMP. 1-(5-Phospho-D-ribosyl)-ATP + H2O <=> Phosphoribosyl-AMP + Diphosphate (R04035, EC 3.6.1.31). Catalysed by phosphoribosyl-ATP pyrophosphohydrolase: CO657_20430.
Step 3: Phosphoribosyl-AMP <=> 5-(5-Phospho-D-ribosylaminoformimino)-1-(5-phosphoribosyl)-imidazole-4-carboxamide. Phosphoribosyl-AMP + H2O <=> 5-(5-Phospho-D-ribosylaminoformimino)-1-(5-phosphoribosyl)-imidazole-4-carboxamide (R04037, EC 3.5.4.19). Catalysed by phosphoribosyl-AMP cyclohydrolase: hisI (CO657_09290).
Step 4: 5-(5-Phospho-D-ribosylaminoformimino)-1-(5-phosphoribosyl)-imidazole-4-carboxamide <=> N-(5'-Phospho-D-1'-ribulosylformimino)-5-amino-1-(5''-phospho-D-ribosyl)-4-imidazolecarboxamide (R04640, EC 5.3.1.16). Catalysed by phosphoribosylformimino-5-aminoimidazole carboxamide ribotide isomerase: CO657_20440.
Step 5: N-(5'-Phospho-D-1'-ribulosylformimino)-5-amino-1-(5''-phospho-D-ribosyl)-4-imidazolecarboxamide <=> D-erythro-1-(Imidazol-4-yl)glycerol 3-phosphate. N-(5'-Phospho-D-1'-ribulosylformimino)-5-amino-1-(5''-phospho-D-ribosyl)-4-imidazolecarboxamide + L-Glutamine <=> D-erythro-1-(Imidazol-4-yl)glycerol 3-phosphate + 1-(5'-Phosphoribosyl)-5-amino-4-imidazolecarboxamide + L-Glutamate (R04558, EC 4.3.2.10). Catalysed by imidazole glycerol-phosphate synthase subunit HisF: hisF (CO657_20435); imidazole glycerol-phosphate synthase subunit HisH: hisH (CO657_20455).
Step 6: D-erythro-1-(Imidazol-4-yl)glycerol 3-phosphate <=> 3-(Imidazol-4-yl)-2-oxopropyl phosphate. D-erythro-1-(Imidazol-4-yl)glycerol 3-phosphate <=> 3-(Imidazol-4-yl)-2-oxopropyl phosphate + H2O (R03457, EC 4.2.1.19). Catalysed by imidazoleglycerol-phosphate dehydratase: hisB (CO657_20465).
Step 7: 3-(Imidazol-4-yl)-2-oxopropyl phosphate <=> L-Histidinol phosphate. L-Histidinol phosphate + 2-Oxoglutarate <=> 3-(Imidazol-4-yl)-2-oxopropyl phosphate + L-Glutamate (R03243, EC 2.6.1.9). Catalysed by histidinol-phosphate aminotransferase: CO657_05160, CO657_18420, CO657_19590, hisC (CO657_25185).
Step 8: L-Histidinol phosphate <=> L-Histidinol. L-Histidinol phosphate + H2O <=> L-Histidinol + Orthophosphate (R03013, EC 3.1.3.15). Catalysed by histidinol-phosphatase: hisN (CO657_17095).
Step 9: L-Histidinol <=> L-Histidinal. L-Histidinol + NAD+ <=> L-Histidinal + NADH + H+ (R03012, EC 1.1.1.23). Catalysed by histidinol dehydrogenase: hisD (CO657_01250).
Step 10: L-Histidinal <=> L-Histidine. L-Histidinal + H2O + NAD+ <=> L-Histidine + NADH + H+ (R01163, EC 1.1.1.23). Catalysed by histidinol dehydrogenase: hisD.

## Lysine biosynthesis, succinyl-DAP pathway, aspartate => lysine (module M00016, complete in this genome)
Step 1: L-Aspartate <=> 4-Phospho-L-aspartate. ATP + L-Aspartate <=> ADP + 4-Phospho-L-aspartate (R00480, EC 2.7.2.4). Catalysed by aspartate kinase: CO657_18125, CO657_24940.
Step 2: 4-Phospho-L-aspartate <=> L-Aspartate 4-semialdehyde. L-Aspartate 4-semialdehyde + Orthophosphate + NADP+ <=> 4-Phospho-L-aspartate + NADPH + H+ (R02291, EC 1.2.1.11). Catalysed by aspartate-semialdehyde dehydrogenase: CO657_20085.
Step 3: L-Aspartate 4-semialdehyde <=> (2S,4S)-4-Hydroxy-2,3,4,5-tetrahydrodipicolinate. L-Aspartate 4-semialdehyde + Pyruvate <=> (2S,4S)-4-Hydroxy-2,3,4,5-tetrahydrodipicolinate + H2O (R10147, EC 4.3.3.7). Catalysed by 4-hydroxy-tetrahydrodipicolinate synthase: CO657_05270, dapA (CO657_06895), CO657_12830, CO657_18770, CO657_26315, CO657_26450, CO657_27250, dapA (CO657_27730), CO657_27855, CO657_28035, CO657_28690, CO657_35460.
